One subsystem of 485.9947 (emmamglass/Bacterial_Pathogens_GENRE_Database), a genome-scale metabolic model of Neisseria gonorrhoeae: 24 reactions and 38 genes.
The model file names no subsystems; reactions are grouped by the subsystem or pathway that their identifiers have in BiGG, VMH, KEGG or MetaCyc, so a group may be only a fragment of its pathway.
The model names genes by KEGG entries, such as mcub:MCBB_1047. These are probably homologs, not this organism's own genes.

- L-Homoserine + Succinyl-CoA -> O-Succinyl-L-homoserine + CoA in the cytosol. Homoserine O-Succinyltransferase (EC 2.3.1.46), encoded by mcub:MCBB_1047 or ngk:NGK_0866 or tas:TASI_1417.
- Acetyl-CoA + L-Homoserine -> O-Acetyl-L-homoserine + CoA in the cytosol. Acetyl-CoA:L-homoserine O-acetyltransferase (EC 2.3.1.31), encoded by mcub:MCBB_1047 or ngk:NGK_0866 or tas:TASI_1417.
- L-Serine <-> Dehydroalanine + H2O in the cytosol. L-Serine hydro-lyase (deaminating) (EC 4.3.1.17), encoded by ngk:NGK_2503.
- L-Cystine + H2O <-> Thiocysteine + NH3 + Pyruvate in the cytosol. L-Cystine L-Cysteine-Lyase (Deaminating) (EC 4.4.1.1, 4.4.1.8), encoded by ngk:NGK_0546.
- Mercaptopyruvate + Sulfite <-> Pyruvate + H2S2O3 in the cytosol. 3-Mercaptopyruvate:cyanide sulfurtransferase (EC 2.8.1.2), encoded by bri:FDF13_08965.
- (2R)-2-azaniumyl-4-{[(2R)-2-azaniumyl-2-carboxylatoethyl]sulfanyl}butanoate + H2O -> NH3 + Pyruvate + Homocysteine in the cytosol. Beta-cystathionase (EC 4.4.1.8), encoded by ngk:NGK_0546.
- Homocysteine + 5-Methyltetrahydropteroyltri-L-glutamate -> L-Methionine + Tetrahydropteroyltri-L-glutamate in the cytosol. 5-Methyltetrahydropteroyltriglutamate---Homocysteine S-Methyltransferase (EC 2.1.1.14), encoded by ngo:NGO0928.
- 5-Methyltetrahydrofolate + Homocysteine <-> L-Methionine + Tetrahydrofolate in the cytosol. 5-Methyltetrahydrofolate:L-homocysteine S-methyltransferase (EC 2.1.1.13), encoded by daa:AKL17_2636.
- H2O + L-Methionine + trdox <-> L-Methionine S-oxide + trdrd in the cytosol. L-methionine:oxidized-thioredoxin S-oxidoreductase (EC 1.8.4.13, 1.8.4.14), encoded by aqs:DKK66_01350 or ngo:NGO0018.
- 4-methylthio 2-oxobutyrate + L-Glutamate <-> 2-Oxoglutarate + L-Methionine in the cytosol. 2-keto-4-methylthiobutyrate transamination (EC 2.6.1.5, 2.6.1.57), encoded by ngk:NGK_1554.
- L-Cysteate + 2-Oxoglutarate <-> 3-Sulfopyruvate + L-Glutamate in the cytosol. L-Cysteate:2-oxoglutarate aminotransferase (EC 2.6.1.1), encoded by ngo:NGO1452.
- 3-Sulfinoalanine + 2-Oxoglutarate <-> 3-Sulfinopyruvate + L-Glutamate in the cytosol. 3-Sulfino-L-Alanine:2-Oxoglutarate Aminotransferase (EC 2.6.1.1), encoded by ngo:NGO1452.
- L-Glutamate + Mercaptopyruvate <-> 2-Oxoglutarate + L-Cysteine in the cytosol. CGT (EC 2.6.1.1, 2.6.1.3), encoded by ngo:NGO1452.
- H2O + L-Cysteine -> NH3 + Pyruvate + H+ + H2S in the cytosol. L-Cysteine Hydrogen-Sulfide-Lyase (Deaminating; Pyruvate-Forming) (EC 4.1.99.1, 4.4.1.1, 4.4.1.28), encoded by ngk:NGK_0546.
- H2S + O-Acetyl-L-serine -> Acetate + L-Cysteine in the cytosol. Cysteine Synthase (EC 2.5.1.47, 2.5.1.65), encoded by pfla:Pflav_073950 or salo:EF888_15515 or ngk:NGK_0494.
- Sulfate + L-Cystine <-> L-Cysteine + L-Selenocysteine in the cytosol. Coenzyme A:Oxidized-Glutathione Oxidoreductase, no gene assigned.
- H2O + ATP + L-Methionine -> Phosphate + PPi + S-Adenosyl-L-methionine + H+ in the cytosol. Methionine Adenosyltransferase (EC 2.5.1.6), encoded by ngk:NGK_0150.
- DNA cytosine + S-Adenosyl-L-methionine <-> DNA 5-methylcytosine + S-Adenosyl-homocysteine + H+ in the cytosol. DNA (cytosine-5-)-methyltransferase (EC 2.1.1.37), encoded by ngk:NGK_1962 or nmc:NMC1180 or plh:VT85_23895 or ngo:NGO1991 or ngo:NGO0365 or sgq:SGLAD_v1c04160 or ngk:NGK_0450 or mani:DP067_03585 or amij:EQM06_00700 or ngo:NGO1209 or ngo:NGO1894 or ngo:NGO0873 or ngk:NGK_1961 or azi:AzCIB_0130 or ngk:NGK_2479.
- H2O + S-Adenosyl-homocysteine <-> S-Ribosylhomocysteine + Adenine in the cytosol. S-Adenosyl-L-homocysteine homocysteinylribohydrolase (EC 3.2.2.9), encoded by ngo:NGO0345.
- H2O + 5-Methylthioadenosine <-> 5-Methylthio-D-ribose + Adenine in the cytosol. 5'-methylthioadenosine nucleosidase (EC 3.2.2.16, 3.2.2.9), encoded by ngo:NGO0345.
- S-Ribosylhomocysteine -> N-(3-Oxododecanoyl)homoserine lactone + Homocysteine in the cytosol. S-(5-deoxy-D-ribos-5-yl)-L-homocysteine homocysteine-lyase[(4S)-4,5-dihydroxypentan-2,3-dione-forming] (EC 4.4.1.21), encoded by ngo:NGO2102.
- Acetyl-CoA + L-Serine <-> CoA + O-Acetyl-L-serine in the cytosol. Serine Acetyltransferase (EC 2.3.1.30), encoded by ngo:NGO1423 or jaz:YQ44_19750.
- Putrescine + S-Adenosylmethioninamine <-> 5-Methylthioadenosine + Spermidine + H+ in the cytosol. Putrescine Aminopropyltransferase (EC 2.5.1.16), encoded by llu:AKJ09_03320 or afw:Anae109_1613 or ngo:NGO0435.
- Spermine + H+ + 5-Methylthioadenosine <-> Spermidine + S-Adenosylmethioninamine in the cytosol. S-Adenosylmethioninamine:Spermidine 3-Aminopropyltransferase (EC 2.5.1.16, 2.5.1.22), encoded by llu:AKJ09_03320 or afw:Anae109_1613 or ngo:NGO0435.

Subsystem: Cysteine and methionine metabolism